# Nitrogen cycle - Phycicoccus sp. HDW14
KEGG pathway phw01310
Organism: Phycicoccus sp. HDW14 (Prokaryotes > Bacteria > Actinomycetota > Phycicoccus)
Projected from a reference pathway through KEGG orthologs, so not all of it need apply to this organism.
Class: Pathway map

Reactions:
- Nitrite => Nitric oxide. Nitric oxide + H2O + Ferricytochrome c <=> Nitrite + Ferrocytochrome c + H+ (R00783, EC 1.7.2.1). Catalysed by nitrite reductase (NO-forming): G7075_12770.
- Nitrite => Nitric oxide. Nitric oxide + H2O + Oxidized azurin <=> Nitrite + Reduced azurin + H+ (R00785, EC 1.7.2.1). Catalysed by nitrite reductase (NO-forming): G7075_12770.
- Nitrate => Nitrite. Nitrite + Acceptor + H2O <=> Nitrate + Reduced acceptor (R00798, EC 1.7.99.-). Catalysed by nitrate reductase / nitrite oxidoreductase, beta subunit: narH (G7075_12730); nitrate reductase gamma subunit: narI (G7075_12720).
- Nitrate => Nitrite. Nitrate + Hydroquinone <=> Nitrite + Quinone + H2O (R09497, EC 1.7.5.1). Catalysed by nitrate reductase / nitrite oxidoreductase, beta subunit: narH; nitrate reductase gamma subunit: narI.
